AGORA2 Thalassobacillus massiliensis TM 1: Beta-alanine metabolism
Organism: Thalassobacillus massiliensis TM 1
5 reactions and 12 genes.

1. Aminobutyraldehyde Dehydrogenase, EC 1.2.1.-, 1.2.1.19, 1.2.1.3
   4-Aminobutanal + H2O + NAD+ -> 4-Aminobutanoate + 2 H+ + NADH  (cytosol)
   Genes: Thalassobacillus_massiliensis_TM_1.RAST.CDS.1772 or Thalassobacillus_massiliensis_TM_1.RAST.CDS.600 or Thalassobacillus_massiliensis_TM_1.RAST.CDS.2112 or Thalassobacillus_massiliensis_TM_1.RAST.CDS.2655 or Thalassobacillus_massiliensis_TM_1.RAST.CDS.1391 or Thalassobacillus_massiliensis_TM_1.RAST.CDS.287 or Thalassobacillus_massiliensis_TM_1.RAST.CDS.1470 or Thalassobacillus_massiliensis_TM_1.RAST.CDS.2536 or Thalassobacillus_massiliensis_TM_1.RAST.CDS.3694

2. 4-Aminobutyraldehyde:nad[c]+ oxidoreductase, EC 1.2.1.3
   4-Aminobutanal + H2O + NADP+ <-> 4-Aminobutanoate + 2 H+ + NADPH  (cytosol)
   Genes: Thalassobacillus_massiliensis_TM_1.RAST.CDS.2112 or Thalassobacillus_massiliensis_TM_1.RAST.CDS.1772 or Thalassobacillus_massiliensis_TM_1.RAST.CDS.600 or Thalassobacillus_massiliensis_TM_1.RAST.CDS.2655 or Thalassobacillus_massiliensis_TM_1.RAST.CDS.287 or Thalassobacillus_massiliensis_TM_1.RAST.CDS.1470 or Thalassobacillus_massiliensis_TM_1.RAST.CDS.1391 or Thalassobacillus_massiliensis_TM_1.RAST.CDS.3694 or Thalassobacillus_massiliensis_TM_1.RAST.CDS.2536

3. Aspartate 1-Decarboxylase, EC 4.1.1.11, 4.1.1.15
   L-aspartate + H+ -> beta-alanine + CO2  (cytosol)
   Genes: Thalassobacillus_massiliensis_TM_1.RAST.CDS.3576 or Thalassobacillus_massiliensis_TM_1.RAST.CDS.1347

4. B-alanine-pyruvate aminotransferase, EC 2.6.1.18
   beta-alanine + Pyruvate <-> L-alanine + 3-oxopropanoate  (cytosol)
   Genes: Thalassobacillus_massiliensis_TM_1.RAST.CDS.2437

5. Beta-Aminopropion Aldehyde:NAD+ Oxidoreductase
   beta-Aminopropion aldehyde + H2O + NAD+ -> beta-alanine + 2 H+ + NADH  (cytosol)
   Genes: Thalassobacillus_massiliensis_TM_1.RAST.CDS.2112 or Thalassobacillus_massiliensis_TM_1.RAST.CDS.600 or Thalassobacillus_massiliensis_TM_1.RAST.CDS.1772 or Thalassobacillus_massiliensis_TM_1.RAST.CDS.2655 or Thalassobacillus_massiliensis_TM_1.RAST.CDS.1470 or Thalassobacillus_massiliensis_TM_1.RAST.CDS.287 or Thalassobacillus_massiliensis_TM_1.RAST.CDS.1391 or Thalassobacillus_massiliensis_TM_1.RAST.CDS.3694 or Thalassobacillus_massiliensis_TM_1.RAST.CDS.2536